# Metabolic pathways - Chlorobium chlorochromatii (part 4 of 5)
KEGG pathway cch01100
Organism: Chlorobium chlorochromatii (Prokaryotes > Bacteria > Chlorobiota > Chlorobium)
Genes are placed on KEGG's reference pathway by orthology. The organism may not use every step.

[Lipoic acid biosynthesis, plants and bacteria, octanoyl-ACP => dihydrolipoyl-E2/H (module M00881, partly present)]
1) Octanoyl-[acp] <=> [Lipoyl-carrier protein E2]-N6-octanoyl-L-lysine. Reaction R12427. No gene is listed for this step.
2) [Lipoyl-carrier protein E2]-N6-octanoyl-L-lysine <=> Enzyme N6-(dihydrolipoyl)lysine. [Lipoyl-carrier protein E2]-N6-octanoyl-L-lysine + [Fe-S] cluster scaffold protein carrying a [4Fe-4S]2+ cluster + 2 S-Adenosyl-L-methionine + 2 Reduced [2Fe-2S] ferredoxin + 8 H+ <=> Enzyme N6-(dihydrolipoyl)lysine + [Fe-S] cluster scaffold protein + 2 Hydrogen sulfide + 4 Fe2+ + 2 L-Methionine + 2 5'-Deoxyadenosine + 2 Oxidized [2Fe-2S] ferredoxin (R12423, EC 2.8.1.8). Catalysed by lipoyl synthase: Cag_1068.
3) From the substrate of step 1: Octanoyl-[acp] <=> [Glycine cleavage system H]-N6-octanoyl-L-lysine. Reaction R12428. No gene is listed for this step.
4) [Glycine cleavage system H]-N6-octanoyl-L-lysine <=> Dihydrolipoylprotein. [Glycine cleavage system H]-N6-octanoyl-L-lysine + [Fe-S] cluster scaffold protein carrying a [4Fe-4S]2+ cluster + 2 S-Adenosyl-L-methionine + 2 Reduced [2Fe-2S] ferredoxin + 8 H+ <=> Dihydrolipoylprotein + [Fe-S] cluster scaffold protein + 2 Hydrogen sulfide + 4 Fe2+ + 2 L-Methionine + 2 5'-Deoxyadenosine + 2 Oxidized [2Fe-2S] ferredoxin (R12424, EC 2.8.1.8). Catalysed by lipoyl synthase: Cag_1068.

[Guanine ribonucleotide degradation, GMP => Urate (module M00959, partly present)]
1) GMP <=> Guanosine. GMP + H2O <=> Guanosine + Orthophosphate (R01227, EC 3.1.3.5). Catalysed by 5'/3'-nucleotidase: Cag_0291.
2) Guanosine <=> Guanine. Guanosine + Orthophosphate <=> Guanine + alpha-D-Ribose 1-phosphate (R02147, EC 2.4.2.1). Catalysed by purine-nucleoside phosphorylase: Cag_1351; purine-nucleoside/S-methyl-5'-thioadenosine phosphorylase / adenosine deaminase: Cag_0061; purine/pyrimidine-nucleoside phosphorylase: Cag_0281.
3) Guanine <=> Xanthine. Reaction R01676. No gene is listed for this step.
4) Xanthine <=> Urate. Reaction R02103 or R02107. No gene is listed for this step.

[GDP-DDmanHep biosynthesis, sedoheptulose-7P => GDP-DDmanHep (module M01028, partly present)]
1) Sedoheptulose 7-phosphate <=> D-glycero-alpha-D-manno-Heptose 7-phosphate (R09769, EC 5.3.1.28). Catalysed by D-sedoheptulose 7-phosphate isomerase: Cag_0131.
2) D-glycero-alpha-D-manno-Heptose 7-phosphate <=> D-glycero-alpha-D-manno-Heptose 1,7-bisphosphate. Reaction R09770. No gene is listed for this step.
3) D-glycero-alpha-D-manno-Heptose 1,7-bisphosphate <=> D-glycero-alpha-D-manno-Heptose 1-phosphate. D-glycero-alpha-D-manno-Heptose 1,7-bisphosphate + H2O <=> D-glycero-alpha-D-manno-Heptose 1-phosphate + Orthophosphate (R09771, EC 3.1.3.83). Catalysed by D-glycero-D-manno-heptose 1,7-bisphosphate phosphatase: Cag_1807.
4) D-glycero-alpha-D-manno-Heptose 1-phosphate <=> GDP-D-glycero-alpha-D-manno-heptose. Reaction R09772. No gene is listed for this step.

[Zeaxanthin biosynthesis, lycopene => beta-carotene => zeaxanthin (module M01045, partly present)]
1) Lycopene <=> gamma-Carotene (R05341, EC 5.5.1.19). Catalysed by lycopene cyclase CruA: Cag_0265.
2) gamma-Carotene <=> beta-Carotene (R03824, EC 5.5.1.19). Catalysed by lycopene cyclase CruA: Cag_0265.
3) beta-Carotene => beta-Cryptoxanthin. Reaction R07558. No gene is listed for this step.
4) beta-Cryptoxanthin => Zeaxanthin. Reaction R07559. No gene is listed for this step.

[Further reactions]
- 2-Oxoglutarate + Acetyl-CoA <=> (R)-2-Hydroxybutane-1,2,4-tricarboxylate. Acetyl-CoA + H2O + 2-Oxoglutarate <=> (R)-2-Hydroxybutane-1,2,4-tricarboxylate + CoA (R00271, EC 2.3.3.14). Catalysed by homocitrate synthase NifV: Cag_1229.
- (2S)-Ethylmalonyl-CoA <=> (2R)-Ethylmalonyl-CoA (R09979, EC 5.1.99.1). Catalysed by methylmalonyl-CoA/ethylmalonyl-CoA epimerase: Cag_1126.
- 2-Oxoglutarate <=> L-Glutamate. L-Glutamate + NADP+ + H2O <=> 2-Oxoglutarate + Ammonia + NADPH + H+ (R00248, EC 1.4.1.13). Catalysed by glutamate synthase (NADPH) large chain: Cag_0186; glutamate synthase (NADPH) small chain: Cag_0185, Cag_0537, Cag_0580.
- 5'-Methylthioadenosine <=> S-Methyl-5-thio-D-ribose 1-phosphate. 5'-Methylthioadenosine + Orthophosphate <=> Adenine + S-Methyl-5-thio-D-ribose 1-phosphate (R01402, EC 2.4.2.28). Catalysed by purine-nucleoside/S-methyl-5'-thioadenosine phosphorylase / adenosine deaminase: Cag_0061.
- S-Methyl-5-thio-D-ribose 1-phosphate <=> S-Methyl-5-thio-D-ribulose 1-phosphate (R04420, EC 5.3.1.23). Catalysed by methylthioribose-1-phosphate isomerase: Cag_1355.
- Cobyrinate <=> Cob(II)yrinate a,c diamide. Cobyrinate + 2 L-Glutamine + 2 ATP + 2 H2O <=> Cob(II)yrinate a,c diamide + 2 L-Glutamate + 2 ADP + 2 Orthophosphate (R05815, EC 6.3.5.11). Catalysed by cobyrinic acid a,c-diamide synthase: Cag_1429, Cag_1958.
- 5-Oxopentanoate <=> Glutarate. 5-Oxopentanoate + NAD+ + H2O <=> Glutarate + NADH + H+ (R02401, EC 1.2.1.20). Catalysed by succinate-semialdehyde dehydrogenase / glutarate-semialdehyde dehydrogenase: Cag_0330.
- Hydrogenobyrinate <=> Hydrogenobyrinate a,c diamide. Hydrogenobyrinate + 2 L-Glutamine + 2 ATP + 2 H2O <=> Hydrogenobyrinate a,c diamide + 2 Orthophosphate + 2 L-Glutamate + 2 ADP (R05224, EC 6.3.5.9). Catalysed by cobyrinic acid a,c-diamide synthase: Cag_1429, Cag_1958.
- D-Ribulose 1,5-bisphosphate <=> 2-Phosphoglycolate + 3-Phospho-D-glycerate. D-Ribulose 1,5-bisphosphate + Oxygen <=> 3-Phospho-D-glycerate + 2-Phosphoglycolate (R03140, EC 4.1.1.39). Catalysed by ribulose-bisphosphate carboxylase large chain: Cag_1640.
- 2-Phosphoglycolate <=> Glycolate. 2-Phosphoglycolate + H2O <=> Glycolate + Orthophosphate (R01334, EC 3.1.3.18). Catalysed by phosphoglycolate phosphatase: Cag_0418, Cag_0976.
- Uridine <=> alpha-D-Ribose 1-phosphate. Uridine + Orthophosphate <=> Uracil + alpha-D-Ribose 1-phosphate (R01876, EC 2.4.2.2). Catalysed by purine/pyrimidine-nucleoside phosphorylase: Cag_0281.
- 2-Methoxy-6-all-trans-polyprenyl-1,4-benzoquinol <=> 5-Methoxy-2-methyl-3-(all-trans-polyprenyl)benzene-1,4-diol. S-Adenosyl-L-methionine + 2-Methoxy-6-all-trans-polyprenyl-1,4-benzoquinol <=> S-Adenosyl-L-homocysteine + 5-Methoxy-2-methyl-3-(all-trans-polyprenyl)benzene-1,4-diol (R09737, EC 2.1.1.201). Catalysed by demethylmenaquinone methyltransferase / 2-methoxy-6-polyprenyl-1,4-benzoquinol methylase: Cag_0560.
- Coproporphyrinogen III <=> Coproporphyrin III. Coproporphyrinogen III + 3 Oxygen <=> Coproporphyrin III + 3 Hydrogen peroxide (R04178, EC 1.3.3.15). Catalysed by protoporphyrinogen/coproporphyrinogen III oxidase: Cag_0248.
- (Z)-But-2-ene-1,2,3-tricarboxylate <=> (2S,3R)-3-Hydroxybutane-1,2,3-tricarboxylate. (2S,3R)-3-Hydroxybutane-1,2,3-tricarboxylate <=> (Z)-But-2-ene-1,2,3-tricarboxylate + H2O (R04425, EC 4.2.1.99). Catalysed by aconitate hydratase 2 / 2-methylisocitrate dehydratase: Cag_1286.
- L-Leucine <=> 4-Methyl-2-oxopentanoate. L-Leucine + 2-Oxoglutarate <=> 4-Methyl-2-oxopentanoate + L-Glutamate (R01090, EC 2.6.1.42). Catalysed by branched-chain amino acid aminotransferase: Cag_1779.
- Oxaloacetate <=> L-Aspartate. L-Aspartate + 2-Oxoglutarate <=> Oxaloacetate + L-Glutamate (R00355, EC 2.6.1.1). Catalysed by aspartate aminotransferase: Cag_1440.
- Coenzyme M 7-mercaptoheptanoylthreonine-phosphate heterodisulfide <=> Coenzyme B + Coenzyme M. Coenzyme B + Coenzyme M + 2 Oxidized ferredoxin <=> Coenzyme M 7-mercaptoheptanoylthreonine-phosphate heterodisulfide + 2 Reduced ferredoxin + 2 H+ (R11931, EC 1.8.7.3). Catalysed by heterodisulfide reductase subunit A2: Cag_1029; heterodisulfide reductase subunit B2: Cag_1028.
- Coenzyme M 7-mercaptoheptanoylthreonine-phosphate heterodisulfide <=> Coenzyme B + Coenzyme M. Coenzyme B + Coenzyme M + 2 Coenzyme F420 + 2 Reduced ferredoxin + 2 H+ <=> Coenzyme M 7-mercaptoheptanoylthreonine-phosphate heterodisulfide + 2 Reduced coenzyme F420 + 2 Oxidized ferredoxin (R11928, EC 1.8.98.4). Catalysed by heterodisulfide reductase subunit A2: Cag_1029; heterodisulfide reductase subunit B2: Cag_1028.
- Coenzyme M 7-mercaptoheptanoylthreonine-phosphate heterodisulfide <=> Coenzyme B + Coenzyme M. Coenzyme B + Coenzyme M + 2 Reduced ferredoxin + 2 H+ <=> Coenzyme M 7-mercaptoheptanoylthreonine-phosphate heterodisulfide + 2 Oxidized ferredoxin + 2 Hydrogen (R11943, EC 1.8.98.5). Catalysed by heterodisulfide reductase subunit A2: Cag_1029; heterodisulfide reductase subunit B2: Cag_1028; F420-non-reducing hydrogenase iron-sulfur subunit: Cag_1030.
- Coenzyme M 7-mercaptoheptanoylthreonine-phosphate heterodisulfide <=> Coenzyme B + Coenzyme M. Coenzyme B + Coenzyme M + 2 Reduced ferredoxin + 2 CO2 + 2 H+ <=> Coenzyme M 7-mercaptoheptanoylthreonine-phosphate heterodisulfide + 2 Oxidized ferredoxin + 2 Formate (R11944, EC 1.8.98.6). Catalysed by heterodisulfide reductase subunit A2: Cag_1029; heterodisulfide reductase subunit B2: Cag_1028; F420-non-reducing hydrogenase iron-sulfur subunit: Cag_1030.
- Anthraniloyl-CoA <=> 2-Methylquinolin-4-ol. Anthraniloyl-CoA + 2 Malonyl-CoA <=> 2-Methylquinolin-4-ol + 3 CO2 + 3 CoA (R12049, EC 2.3.1.-). Catalysed by acyl carrier protein: Cag_1661.
- Indoleglycerol phosphate <=> Indole. Indoleglycerol phosphate <=> Indole + D-Glyceraldehyde 3-phosphate (R02340, EC 4.2.1.20). Catalysed by tryptophan synthase alpha chain: Cag_1315; tryptophan synthase beta chain: Cag_1297; tryptophan synthase beta chain: Cag_0451.
- Nitrogen <=> Ammonia. 16 ATP + Nitrogen + 8 Reduced ferredoxin + 8 H+ + 16 H2O <=> 16 Orthophosphate + 16 ADP + 8 Oxidized ferredoxin + 2 Ammonia + Hydrogen (R05185, EC 1.18.6.1). Catalysed by nitrogenase molybdenum-iron protein alpha chain: Cag_1247; nitrogenase iron protein NifH: Cag_1244; nitrogenase molybdenum-iron protein beta chain: Cag_1248.
- Acetate <=> Acetyl-CoA. ATP + Acetate + CoA <=> AMP + Diphosphate + Acetyl-CoA (R00235, EC 6.2.1.1). Catalysed by acetyl-CoA synthetase: Cag_1685.
- 5,10-Methylenetetrahydrofolate <=> 5-Methyltetrahydrofolate. 5-Methyltetrahydrofolate + NAD+ <=> 5,10-Methylenetetrahydrofolate + NADH + H+ (R07168, EC 1.5.1.54). Catalysed by methylenetetrahydrofolate reductase (NADH): Cag_1108.
- O-Phospho-4-hydroxy-L-threonine <=> 2-Amino-3-oxo-4-phosphonooxybutyrate. O-Phospho-4-hydroxy-L-threonine + NAD+ <=> 2-Amino-3-oxo-4-phosphonooxybutyrate + NADH + H+ (R05681, EC 1.1.1.262). Catalysed by 4-hydroxythreonine-4-phosphate dehydrogenase: Cag_1208.
- 2-Amino-3-oxo-4-phosphonooxybutyrate <=> 3-Amino-2-oxopropyl phosphate. 2-Amino-3-oxo-4-phosphonooxybutyrate <=> 3-Amino-2-oxopropyl phosphate + CO2 (R07406, EC 1.1.1.262). Catalysed by 4-hydroxythreonine-4-phosphate dehydrogenase: Cag_1208.
- 3-Amino-2-oxopropyl phosphate <=> Pyridoxine phosphate. 3-Amino-2-oxopropyl phosphate + 1-Deoxy-D-xylulose 5-phosphate <=> Pyridoxine phosphate + Orthophosphate + 2 H2O (R05838, EC 2.6.99.2). Catalysed by pyridoxine 5-phosphate synthase: Cag_0484.
- Thiamin monophosphate <=> Thiamine. Thiamin monophosphate + H2O <=> Thiamine + Orthophosphate (R02135, EC 3.1.3.1, 3.1.3.100). Catalysed by alkaline phosphatase: Cag_0787; ribosome biogenesis GTPase / thiamine phosphate phosphatase: Cag_0329.
- 2-trans,6-trans-Farnesal <=> Farnesoic acid. 2-trans,6-trans-Farnesal + NAD+ + H2O <=> Farnesoic acid + NADH + H+ (R08146, EC 1.2.1.3). Catalysed by aldehyde dehydrogenase (NAD+): Cag_1754.
- ADP-glucose <=> Amylose. ADP-glucose + Amylose <=> ADP + Amylose (R02421, EC 2.4.1.21). Catalysed by starch synthase: Cag_1808.
- N-Acetyl-D-mannosamine 6-phosphate <=> N-Acetylneuraminate 9-phosphate. N-Acetylneuraminate 9-phosphate + Orthophosphate <=> N-Acetyl-D-mannosamine 6-phosphate + Phosphoenolpyruvate + H2O (R04435, EC 2.5.1.56). Catalysed by N-acetylneuraminate synthase: Cag_1072.
- Lycopene <=> 1-Hydroxy-1,2-dihydrolycopene. Lycopene + H2O <=> 1-Hydroxy-1,2-dihydrolycopene (R07519, EC 4.2.1.131). Catalysed by carotenoid 1,2-hydratase: Cag_0393.
- Anhydrorhodovibrin <=> Rhodovibrin. Anhydrorhodovibrin + H2O <=> Rhodovibrin (R07522, EC 4.2.1.131). Catalysed by carotenoid 1,2-hydratase: Cag_0393.
- Ammonia <=> L-Glutamine. ATP + L-Glutamate + Ammonia <=> ADP + Orthophosphate + L-Glutamine (R00253, EC 6.3.1.2). Catalysed by glutamine synthetase: Cag_1588.
- (2R)-3-Sulfolactate <=> 3-Sulfopyruvate. (2R)-3-Sulfolactate + NAD+ <=> 3-Sulfopyruvate + NADH + H+ (R07136, EC 1.1.1.37). Catalysed by malate dehydrogenase: Cag_0862.
- L-Tyrosine <=> 3-(4-Hydroxyphenyl)pyruvate. L-Tyrosine + 2-Oxoglutarate <=> 3-(4-Hydroxyphenyl)pyruvate + L-Glutamate (R00734, EC 2.6.1.1, 2.6.1.9). Catalysed by aspartate aminotransferase: Cag_1440; histidinol-phosphate aminotransferase: Cag_1086.
- Palmitoyl-CoA <=> 3-Dehydrosphinganine. Palmitoyl-CoA + L-Serine <=> 3-Dehydrosphinganine + CoA + CO2 (R01281, EC 2.3.1.50). Catalysed by serine palmitoyltransferase: Cag_0226.
- GTP <=> (8S)-3',8-Cyclo-7,8-dihydroguanosine 5'-triphosphate. GTP + S-Adenosyl-L-methionine + Reduced acceptor <=> (8S)-3',8-Cyclo-7,8-dihydroguanosine 5'-triphosphate + 5'-Deoxyadenosine + L-Methionine + Acceptor (R09394, EC 4.1.99.22). Catalysed by GTP 3',8-cyclase: Cag_1941.
- (8S)-3',8-Cyclo-7,8-dihydroguanosine 5'-triphosphate <=> Precursor Z. (8S)-3',8-Cyclo-7,8-dihydroguanosine 5'-triphosphate + H2O <=> Precursor Z + Diphosphate (R11372, EC 4.6.1.17). Catalysed by cyclic pyranopterin monophosphate synthase: Cag_1065.
- Adenylated molybdopterin <=> Molybdoenzyme molybdenum cofactor. Adenylated molybdopterin + Molybdate <=> Molybdoenzyme molybdenum cofactor + AMP + H2O (R09735, EC 2.10.1.1). Catalysed by molybdopterin molybdotransferase: Cag_1064.
- 3-Aminopropanal <=> beta-Alanine. 3-Aminopropanal + NAD+ + H2O <=> beta-Alanine + NADH + H+ (R00904, EC 1.2.1.3). Catalysed by aldehyde dehydrogenase (NAD+): Cag_1754.
- 8-Amino-7-(carboxyamino)nonanoate <=> Dethiobiotin. 8-Amino-7-(carboxyamino)nonanoate + ATP <=> Dethiobiotin + ADP + Orthophosphate (R12934, EC 6.3.3.3). Catalysed by dethiobiotin synthetase: Cag_0082.
- UDP-2-acetamido-2-deoxy-alpha-D-ribo-hex-3-uluronate <=> UDP-2-acetamido-3-amino-2,3-dideoxy-alpha-D-glucuronate. UDP-2-acetamido-2-deoxy-alpha-D-ribo-hex-3-uluronate + L-Glutamate <=> UDP-2-acetamido-3-amino-2,3-dideoxy-alpha-D-glucuronate + 2-Oxoglutarate (R10141, EC 2.6.1.98). Catalysed by UDP-2-acetamido-2-deoxy-ribo-hexuluronate aminotransferase: Cag_0448.
- gamma-Carotene <=> 1'-Hydroxy-gamma-carotene. gamma-Carotene + H2O <=> 1'-Hydroxy-gamma-carotene (R07516, EC 4.2.1.131). Catalysed by carotenoid 1,2-hydratase: Cag_0393.
- 1D-myo-Inositol 3-phosphate <=> myo-Inositol. 1D-myo-Inositol 3-phosphate + H2O <=> myo-Inositol + Orthophosphate (R01187, EC 3.1.3.25). Catalysed by myo-inositol-1(or 4)-monophosphatase: Cag_0161.
- L-Arginine <=> Agmatine. L-Arginine <=> Agmatine + CO2 (R00566, EC 4.1.1.19). Catalysed by arginine decarboxylase: Cag_0433, Cag_1160.
- N4-Acetylaminobutanal <=> 4-Acetamidobutanoate. N4-Acetylaminobutanal + NAD+ + H2O <=> 4-Acetamidobutanoate + NADH + H+ (R05050, EC 1.2.1.3). Catalysed by aldehyde dehydrogenase (NAD+): Cag_1754.
- Adenylyl sulfate <=> 3'-Phosphoadenylyl sulfate. ATP + Adenylyl sulfate <=> ADP + 3'-Phosphoadenylyl sulfate (R00509, EC 2.7.1.25). Catalysed by adenylylsulfate kinase: Cag_0731.
- UDP-alpha-D-galactose <=> UDP-glucose. UDP-glucose <=> UDP-alpha-D-galactose (R00291, EC 5.1.3.2). Catalysed by UDP-glucose 4-epimerase: Cag_0517, Cag_0671.
- 1-Acyl-sn-glycerol 3-phosphate <=> Phosphatidate. Phosphatidate + CoA <=> 1-Acyl-sn-glycerol 3-phosphate + Acyl-CoA (R02241, EC 2.3.1.51). Catalysed by 1-acyl-sn-glycerol-3-phosphate acyltransferase: Cag_0137.
- 2,5-Dioxopentanoate <=> 2-Oxoglutarate. 2,5-Dioxopentanoate + NADP+ + H2O <=> 2-Oxoglutarate + NADPH + H+ (R00264, EC 1.2.1.3). Catalysed by aldehyde dehydrogenase (NAD+): Cag_1754.
- (S)-1-Pyrroline-5-carboxylate <=> L-Proline. L-Proline + NAD+ <=> (S)-1-Pyrroline-5-carboxylate + NADH + H+ (R01248, EC 1.5.1.2). Catalysed by pyrroline-5-carboxylate reductase: Cag_1680.
- N-Acetylmuramate <=> N-Acetylmuramic acid alpha-1-phosphate. N-Acetylmuramate + ATP <=> N-Acetylmuramic acid alpha-1-phosphate + ADP (R11024, EC 2.7.1.221). Catalysed by N-acetylmuramate 1-kinase: Cag_0192.
- Prephenate <=> Phenylpyruvate. Prephenate <=> Phenylpyruvate + H2O + CO2 (R01373, EC 4.2.1.51). Catalysed by prephenate dehydratase: Cag_0180.
- Phenylpyruvate <=> L-Phenylalanine. L-Phenylalanine + 2-Oxoglutarate <=> Phenylpyruvate + L-Glutamate (R00694, EC 2.6.1.1, 2.6.1.9). Catalysed by aspartate aminotransferase: Cag_1440; histidinol-phosphate aminotransferase: Cag_1086.
- Prephenate <=> 3-(4-Hydroxyphenyl)pyruvate. Prephenate + NAD+ <=> 3-(4-Hydroxyphenyl)pyruvate + CO2 + NADH + H+ (R01728, EC 1.3.1.12). Catalysed by prephenate dehydrogenase: Cag_0018.
- Succinate semialdehyde <=> Succinate. Succinate semialdehyde + NAD+ + H2O <=> Succinate + NADH + H+ (R00713, EC 1.2.1.16). Catalysed by succinate-semialdehyde dehydrogenase / glutarate-semialdehyde dehydrogenase: Cag_0330.
- Succinate semialdehyde <=> Succinate. Succinate semialdehyde + NADP+ + H2O <=> Succinate + NADPH + H+ (R00714, EC 1.2.1.16, 1.2.1.79). Catalysed by succinate-semialdehyde dehydrogenase / glutarate-semialdehyde dehydrogenase: Cag_0330.
- L-Arogenate <=> L-Phenylalanine. L-Arogenate <=> L-Phenylalanine + H2O + CO2 (R00691, EC 4.2.1.51). Catalysed by prephenate dehydratase: Cag_0180.
- N-Acetyl-D-mannosamine <=> N-Acetylneuraminate. N-Acetylneuraminate + Orthophosphate <=> N-Acetyl-D-mannosamine + Phosphoenolpyruvate + H2O (R01804, EC 2.5.1.56). Catalysed by N-acetylneuraminate synthase: Cag_1072.
- Starch <=> D-Glucose 1-phosphate. Starch + Orthophosphate <=> Amylose + D-Glucose 1-phosphate (R02111, EC 2.4.1.1). Catalysed by glycogen phosphorylase: Cag_1784.
- Hexadecanoic acid <=> Palmitoyl-CoA. ATP + Hexadecanoic acid + CoA <=> AMP + Palmitoyl-CoA + Diphosphate (R01280, EC 6.2.1.3). Catalysed by long-chain-fatty-acid---CoA ligase: Cag_1135.
- Ubiquinone + NADH + H+ => Ubiquinol + NAD+. Ubiquinone + NADH + H+ + 4 H+ <=> Ubiquinol + NAD+ + 4 H+ (R11945, EC 7.1.1.2). Catalysed by NADH-quinone oxidoreductase subunit A: Cag_0634; NADH-quinone oxidoreductase subunit B: Cag_0635; NADH-quinone oxidoreductase subunit C: Cag_0636; NADH-quinone oxidoreductase subunit D: Cag_0637; NADH-quinone oxidoreductase subunit H: Cag_0638; NADH-quinone oxidoreductase subunit I: Cag_0639; NADH-quinone oxidoreductase subunit J: Cag_0640; NADH-quinone oxidoreductase subunit K: Cag_0641; NADH-quinone oxidoreductase subunit L: Cag_0642; NADH-quinone oxidoreductase subunit M: Cag_0643; NADH-quinone oxidoreductase subunit N: Cag_0644.
- D-Ribose 5-phosphate <=> 5-Phospho-alpha-D-ribose 1-diphosphate. ATP + D-Ribose 5-phosphate <=> AMP + 5-Phospho-alpha-D-ribose 1-diphosphate (R01049, EC 2.7.6.1). Catalysed by ribose-phosphate pyrophosphokinase: Cag_1155.
- Thiosulfate <=> Sulfate. Thiosulfate + 5 H2O + 8 Ferricytochrome c <=> 2 Sulfate + 8 Ferrocytochrome c + 10 H+ (R10151). Catalysed by L-cysteine S-thiosulfotransferase: Cag_1925; L-cysteine S-thiosulfotransferase: Cag_1922; S-sulfosulfanyl-L-cysteine sulfohydrolase: Cag_1927; sulfur-oxidizing protein SoxY: Cag_1923; sulfur-oxidizing protein SoxZ: Cag_1924.
- Plastoquinol + Oxidized plastocyanin => Plastoquinone + Reduced plastocyanin. Plastoquinol + 2 Oxidized plastocyanin + 2 H+ <=> Plastoquinone + 2 Reduced plastocyanin + 4 H+ (R03817, EC 7.1.1.6). Catalysed by cytochrome b6-f complex iron-sulfur subunit: Cag_0394.
- Hydrogen sulfide <=> Sulfur. Hydrogen sulfide + 2 Ferricytochrome c <=> Sulfur + 2 Ferrocytochrome c + 2 H+ (R09499, EC 1.8.2.3). Catalysed by sulfide dehydrogenase [flavocytochrome c] flavoprotein chain: Cag_1921, Cag_2004; cytochrome subunit of sulfide dehydrogenase: Cag_2005.
- 2-Oxoadipate <=> Glutaryl-CoA. 2-Oxoadipate + CoA + NAD+ <=> Glutaryl-CoA + CO2 + NADH + H+ (R01933, EC 1.2.1.-). Catalysed by dihydrolipoyl dehydrogenase: Cag_1276.
- Malonyl-[acyl-carrier protein] + Hexadecanoyl-[acp] <=> 3-Oxostearoyl-[acp]. Hexadecanoyl-[acp] + Malonyl-[acyl-carrier protein] <=> 3-Oxostearoyl-[acp] + Acyl-carrier protein + CO2 (R07762, EC 2.3.1.179). Catalysed by 3-oxoacyl-[acyl-carrier-protein] synthase II: Cag_1660.
- 3-Oxostearoyl-[acp] <=> (3R)-3-Hydroxyoctadecanoyl-[acyl-carrier protein]. 3-Oxostearoyl-[acp] + NADPH + H+ <=> (3R)-3-Hydroxyoctadecanoyl-[acyl-carrier protein] + NADP+ (R07763, EC 1.1.1.100). Catalysed by 3-oxoacyl-[acyl-carrier protein] reductase: Cag_1662.
- (2E)-Octadecenoyl-[acp] <=> Octadecanoyl-[acyl-carrier protein]. (2E)-Octadecenoyl-[acp] + NADH + H+ <=> Octadecanoyl-[acyl-carrier protein] + NAD+ (R07765, EC 1.3.1.9). Catalysed by enoyl-[acyl-carrier protein] reductase I: Cag_1411.
- Octanoic acid <=> [Lipoyl-carrier protein E2]-N6-octanoyl-L-lysine. ATP + Octanoic acid + Lipoyl-carrier protein E2 <=> [Lipoyl-carrier protein E2]-N6-octanoyl-L-lysine + AMP + Diphosphate (R12429, EC 6.3.1.20). Catalysed by lipoate---protein ligase: Cag_0906.
- CoA <=> Acyl-carrier protein. CoA + Apo-[acyl-carrier protein] <=> Adenosine 3',5'-bisphosphate + Acyl-carrier protein (R01625, EC 2.7.8.7). Catalysed by holo-[acyl-carrier protein] synthase: Cag_0235.
- L-Glutamate <=> L-Glutamine. L-Glutamine + H2O <=> L-Glutamate + Ammonia (R00256, EC 3.5.1.2, 6.3.5.5). Catalysed by carbamoyl-phosphate synthase large subunit: Cag_0173, Cag_1787; carbamoyl-phosphate synthase small subunit: Cag_0107; phosphoribosylformylglycinamidine synthase subunit PurQ / glutaminase: Cag_0937.
- L-Glutamate <=> D-Glutamate (R00260, EC 5.1.1.3). Catalysed by glutamate racemase: Cag_0573.
- 2-Oxoglutarate <=> L-Glutamate. 2 L-Glutamate + NADP+ <=> L-Glutamine + 2-Oxoglutarate + NADPH + H+ (R00114, EC 1.4.1.13). Catalysed by glutamate synthase (NADPH) large chain: Cag_0186; glutamate synthase (NADPH) small chain: Cag_0185, Cag_0537, Cag_0580.
- (4R)-4-Hydroxy-2-oxoglutarate <=> L-erythro-4-Hydroxyglutamate. L-erythro-4-Hydroxyglutamate + 2-Oxoglutarate <=> (4R)-4-Hydroxy-2-oxoglutarate + L-Glutamate (R05052, EC 2.6.1.1). Catalysed by aspartate aminotransferase: Cag_1440.
- Ammonia <=> Hydroxylamine. Ammonia + NAD+ + H2O <=> Hydroxylamine + NADH + H+ (R00143, EC 1.7.99.1). Catalysed by hydroxylamine reductase: Cag_1490.
- Acetate <=> Acetyl adenylate. ATP + Acetate <=> Diphosphate + Acetyl adenylate (R00316, EC 6.2.1.1). Catalysed by acetyl-CoA synthetase: Cag_1685.
- Acetyl adenylate <=> Acetyl-CoA. Acetyl adenylate + CoA <=> AMP + Acetyl-CoA (R00236, EC 6.2.1.1). Catalysed by acetyl-CoA synthetase: Cag_1685.
- Acetaldehyde <=> Acetate. Acetaldehyde + NAD+ + H2O <=> Acetate + NADH + H+ (R00710, EC 1.2.1.3). Catalysed by aldehyde dehydrogenase (NAD+): Cag_1754.
- Pyruvate <=> (R)-Lactate. (R)-Lactate + 2 Ferricytochrome c <=> Pyruvate + 2 Ferrocytochrome c + 2 H+ (R00197, EC 1.1.2.4). Catalysed by D-lactate dehydrogenase (cytochrome): Cag_1163.
- L-Cysteate <=> 3-Sulfopyruvate. L-Cysteate + 2-Oxoglutarate <=> 3-Sulfopyruvate + L-Glutamate (R02433, EC 2.6.1.1). Catalysed by aspartate aminotransferase: Cag_1440.
- D-Alanine <=> D-Alanyl-D-alanine. ATP + 2 D-Alanine <=> ADP + Orthophosphate + D-Alanyl-D-alanine (R01150, EC 6.3.2.4). Catalysed by D-alanine-D-alanine ligase: Cag_0905.
- 3-Sulfinylpyruvate <=> 3-Sulfino-L-alanine. 3-Sulfino-L-alanine + 2-Oxoglutarate <=> 3-Sulfinylpyruvate + L-Glutamate (R02619, EC 2.6.1.1). Catalysed by aspartate aminotransferase: Cag_1440.
- L-Cysteine + [Enzyme]-cysteine <=> [Enzyme]-S-sulfanylcysteine. [Enzyme]-cysteine + L-Cysteine <=> [Enzyme]-S-sulfanylcysteine + L-Alanine (R07460, EC 2.8.1.7). Catalysed by cysteine desulfurase: Cag_0206.
- Mercaptopyruvate <=> L-Cysteine. L-Cysteine + 2-Oxoglutarate <=> Mercaptopyruvate + Glutamate (R00896, EC 2.6.1.1). Catalysed by aspartate aminotransferase: Cag_1440.
- Oxaloacetate <=> L-Aspartate. L-Aspartate + H2O + Oxygen <=> Oxaloacetate + Ammonia + Hydrogen peroxide (R00357, EC 1.4.3.16). Catalysed by L-aspartate oxidase: Cag_1159.
- L-Threonine O-3-phosphate <=> D-1-Aminopropan-2-ol O-phosphate. L-Threonine O-3-phosphate <=> D-1-Aminopropan-2-ol O-phosphate + CO2 (R06530, EC 4.1.1.81). Catalysed by threonine-phosphate decarboxylase: Cag_1011.
- 2-Oxoglutarate <=> Succinyl-CoA. 2-Oxoglutarate + CoA + NAD+ <=> Succinyl-CoA + CO2 + NADH + H+ (R08549, EC 1.2.1.105). Catalysed by dihydrolipoyl dehydrogenase: Cag_1276.
- D-Glutamate <=> D-Glutamine. D-Glutamine + H2O <=> D-Glutamate + Ammonia (R01579, EC 3.5.1.2). Catalysed by phosphoribosylformylglycinamidine synthase subunit PurQ / glutaminase: Cag_0937.
- (S)-Methylmalonate semialdehyde <=> Methylmalonate. (S)-Methylmalonate semialdehyde + NAD+ + H2O <=> Methylmalonate + NADH + H+ (R03869, EC 1.2.1.3). Catalysed by aldehyde dehydrogenase (NAD+): Cag_1754.
- L-Phenylalanine <=> 2-Phenylacetamide. L-Phenylalanine + Oxygen <=> 2-Phenylacetamide + CO2 (R00698, EC 1.11.1.21). Catalysed by catalase-peroxidase: Cag_0386.
- 4-Coumaryl alcohol <=> p-Hydroxyphenyl lignin (R04007, EC 1.11.1.21). Catalysed by catalase-peroxidase: Cag_0386.
- Coniferyl alcohol <=> Guaiacyl lignin (R02596, EC 1.11.1.21). Catalysed by catalase-peroxidase: Cag_0386.
- Sinapyl alcohol <=> Syringyl lignin (R03919, EC 1.11.1.21). Catalysed by catalase-peroxidase: Cag_0386.
- Itaconate <=> Itaconyl-CoA. ATP + Itaconate + CoA <=> ADP + Orthophosphate + Itaconyl-CoA (R02404, EC 6.2.1.5). Catalysed by succinyl-CoA synthetase alpha subunit: Cag_0466; succinyl-CoA synthetase beta subunit: Cag_0338.
- GTP <=> Guanosine 3'-diphosphate 5'-triphosphate. ATP + GTP <=> AMP + Guanosine 3'-diphosphate 5'-triphosphate (R00429, EC 2.7.6.5). Catalysed by GTP diphosphokinase / guanosine-3',5'-bis(diphosphate) 3'-diphosphatase: Cag_1775.
- Guanosine 3'-diphosphate 5'-triphosphate <=> Guanosine 3',5'-bis(diphosphate). Guanosine 3'-diphosphate 5'-triphosphate + H2O <=> Guanosine 3',5'-bis(diphosphate) + Orthophosphate (R03409, EC 3.6.1.11, 3.6.1.40). Catalysed by exopolyphosphatase / guanosine-5'-triphosphate,3'-diphosphate pyrophosphatase: Cag_0423, Cag_2019.
- Guanosine 3',5'-bis(diphosphate) <=> GDP. Guanosine 3',5'-bis(diphosphate) + H2O <=> GDP + Diphosphate (R00336, EC 3.1.7.2). Catalysed by GTP diphosphokinase / guanosine-3',5'-bis(diphosphate) 3'-diphosphatase: Cag_1775.
- Xanthosine 5'-phosphate <=> Xanthosine. Xanthosine 5'-phosphate + H2O <=> Xanthosine + Orthophosphate (R02719, EC 3.1.3.5). Catalysed by 5'/3'-nucleotidase: Cag_0291.
- Xanthosine <=> Xanthine. Xanthosine + Orthophosphate <=> Xanthine + alpha-D-Ribose 1-phosphate (R02297, EC 2.4.2.1). Catalysed by purine-nucleoside phosphorylase: Cag_1351; purine/pyrimidine-nucleoside phosphorylase: Cag_0281.
- dGTP <=> dGMP. dGTP + H2O <=> dGMP + Diphosphate (R01855, EC 3.6.1.-). Catalysed by XTP/dITP diphosphohydrolase: Cag_0483.
- Deoxyguanosine <=> dGMP. dGMP + H2O <=> Deoxyguanosine + Orthophosphate (R01968, EC 3.1.3.5). Catalysed by 5'/3'-nucleotidase: Cag_0291.
- Deoxyguanosine <=> Guanine. Deoxyguanosine + Orthophosphate <=> Guanine + 2-Deoxy-D-ribose 1-phosphate (R01969, EC 2.4.2.1). Catalysed by purine-nucleoside phosphorylase: Cag_1351.
- Folinic acid <=> 5,10-Methenyltetrahydrofolate. ATP + Folinic acid + H+ <=> ADP + Orthophosphate + 5,10-Methenyltetrahydrofolate (R02301, EC 6.3.3.2). Catalysed by 5-formyltetrahydrofolate cyclo-ligase: Cag_0899.
- Tetrahydrofolate <=> 10-Formyltetrahydrofolate. L-Methionyl-tRNA + 10-Formyltetrahydrofolate <=> Tetrahydrofolate + N-Formylmethionyl-tRNA (R03940, EC 2.1.2.9). Catalysed by methionyl-tRNA formyltransferase: Cag_0487.
- Tetrahydrofolate <=> 5,10-Methenyltetrahydrofolate. 5'-Phosphoribosylglycinamide + 5,10-Methenyltetrahydrofolate + H2O <=> 5'-Phosphoribosyl-N-formylglycinamide + Tetrahydrofolate (R04326, EC 2.1.2.2). Catalysed by phosphoribosylglycinamide formyltransferase 1: Cag_0504.
- L-Methionine <=> Methanethiol. O-Acetyl-L-homoserine + Methanethiol <=> L-Methionine + Acetate (R00651, EC 2.5.1.49). Catalysed by O-acetylhomoserine (thiol)-lyase: Cag_1257.
- Hydrogen sulfide <=> Thiosulfate. Thiosulfate + Menaquinol <=> Sulfite + Hydrogen sulfide + Menaquinone (R10149, EC 1.8.5.5). Catalysed by thiosulfate reductase / polysulfide reductase chain A: Cag_0620.
- Adenylyl sulfate <=> P1,P4-Bis(5'-adenosyl)tetraphosphate. Adenylyl sulfate + ATP <=> Sulfate + P1,P4-Bis(5'-adenosyl)tetraphosphate (R01618, EC 2.7.7.53). Catalysed by ATP adenylyltransferase: Cag_0629.
- Adenosine <=> Adenine. Adenosine + Orthophosphate <=> Adenine + alpha-D-Ribose 1-phosphate (R01561, EC 2.4.2.1). Catalysed by purine-nucleoside phosphorylase: Cag_1351; purine-nucleoside/S-methyl-5'-thioadenosine phosphorylase / adenosine deaminase: Cag_0061; purine/pyrimidine-nucleoside phosphorylase: Cag_0281.
- AMP <=> Adenine. AMP + Diphosphate <=> Adenine + 5-Phospho-alpha-D-ribose 1-diphosphate (R00190, EC 2.4.2.7). Catalysed by adenine phosphoribosyltransferase: Cag_0565.
- P1,P4-Bis(5'-adenosyl)tetraphosphate <=> ADP. ADP + ATP <=> Orthophosphate + P1,P4-Bis(5'-adenosyl)tetraphosphate (R00126, EC 2.7.7.53). Catalysed by ATP adenylyltransferase: Cag_0629.
- 3',5'-Cyclic AMP <=> AMP. 3',5'-Cyclic AMP + H2O <=> AMP (R00191, EC 3.1.4.53). Catalysed by 3',5'-cyclic-AMP phosphodiesterase: Cag_1785.
- dADP <=> dAMP. ATP + dAMP <=> ADP + dADP (R01547, EC 2.7.4.3). Catalysed by adenylate kinase: Cag_0827.
- dAMP <=> Deoxyadenosine. dAMP + H2O <=> Deoxyadenosine + Orthophosphate (R02088, EC 3.1.3.5). Catalysed by 5'/3'-nucleotidase: Cag_0291.
- Deoxyadenosine <=> Adenine. Deoxyadenosine + Orthophosphate <=> Adenine + 2-Deoxy-D-ribose 1-phosphate (R02557, EC 2.4.2.1). Catalysed by purine-nucleoside phosphorylase: Cag_1351.
- Cob(I)yrinate a,c diamide <=> Adenosyl cobyrinate a,c diamide. Cob(I)yrinate a,c diamide + ATP <=> Adenosyl cobyrinate a,c diamide + Triphosphate (R05220, EC 2.5.1.17). Catalysed by cob(I)alamin adenosyltransferase: Cag_0753.
- Phytyl diphosphate <=> Geranylgeranyl diphosphate. Geranylgeranyl diphosphate + 3 H+ + 3 NADPH <=> Phytyl diphosphate + 3 NADP+ (R02063, EC 1.3.1.83). Catalysed by geranylgeranyl diphosphate/geranylgeranyl-bacteriochlorophyllide a reductase: Cag_0035.
- 1-(5'-Phosphoribosyl)-5-amino-4-imidazolecarboxamide <=> 5-Amino-4-imidazolecarboxyamide. 1-(5'-Phosphoribosyl)-5-amino-4-imidazolecarboxamide + Diphosphate <=> 5-Amino-4-imidazolecarboxyamide + 5-Phospho-alpha-D-ribose 1-diphosphate (R04378, EC 2.4.2.7). Catalysed by adenine phosphoribosyltransferase: Cag_0565.
- Hypoxanthine <=> Deoxyinosine. Deoxyinosine + Orthophosphate <=> Hypoxanthine + 2-Deoxy-D-ribose 1-phosphate (R02748, EC 2.4.2.1). Catalysed by purine-nucleoside phosphorylase: Cag_1351.
- all-trans-Neurosporene <=> Chloroxanthin. all-trans-Neurosporene + H2O <=> Chloroxanthin (R07532, EC 4.2.1.131). Catalysed by carotenoid 1,2-hydratase: Cag_0393.
- Spheroidene <=> Hydroxyspheroidene. Spheroidene + H2O <=> Hydroxyspheroidene (R07536, EC 4.2.1.131). Catalysed by carotenoid 1,2-hydratase: Cag_0393.
- Spheroidenone <=> Hydroxyspheroidenone. Spheroidenone + H2O <=> Hydroxyspheroidenone (R07539, EC 4.2.1.131). Catalysed by carotenoid 1,2-hydratase: Cag_0393.
- Dimethylallyl diphosphate <=> tRNA containing 6-isopentenyladenosine. Dimethylallyl diphosphate + tRNA adenine <=> Diphosphate + tRNA containing 6-isopentenyladenosine (R01122, EC 2.5.1.75). Catalysed by tRNA dimethylallyltransferase: Cag_1394.
- D-Fructose 1-phosphate <=> Glycerone phosphate. D-Fructose 1-phosphate <=> Glycerone phosphate + D-Glyceraldehyde (R02568, EC 4.1.2.13). Catalysed by fructose-bisphosphate aldolase, class II: Cag_0728.
- D-Fructose <=> D-Fructose 1-phosphate. Protein N(pi)-phospho-L-histidine + D-Fructose <=> Protein histidine + D-Fructose 1-phosphate (R03232, EC 2.7.1.202). Catalysed by fructose PTS system EIIA component: Cag_1468.
- beta-D-Glucose <=> beta-D-Glucose 6-phosphate. ATP + beta-D-Glucose <=> ADP + beta-D-Glucose 6-phosphate (R01600, EC 2.7.1.2). Catalysed by glucokinase: Cag_0199.
- CTP <=> CMP. CTP + H2O <=> CMP + Diphosphate (R00515, EC 3.6.1.-). Catalysed by nucleoside triphosphate pyrophosphatase: Cag_1393.
- CMP <=> Cytidine. CMP + H2O <=> Cytidine + Orthophosphate (R00511, EC 3.1.3.5). Catalysed by 5'/3'-nucleotidase: Cag_0291.
- Cytidine <=> Cytosine. Cytidine + Orthophosphate <=> Cytosine + alpha-D-Ribose 1-phosphate (R02296, EC 2.4.2.2). Catalysed by purine/pyrimidine-nucleoside phosphorylase: Cag_0281.
- CDP <=> CMP. ATP + CMP <=> ADP + CDP (R00512, EC 2.7.4.25). Catalysed by CMP/dCMP kinase: Cag_0571.
- dUDP <=> dUMP. ATP + dUMP <=> ADP + dUDP (R02098, EC 2.7.4.9). Catalysed by dTMP kinase: Cag_0925.
